Pathway: Fatty acid degradation - Bordetella sp. J329
KEGG pathway boj00071
Organism: Bordetella sp. J329 (Prokaryotes > Bacteria > Betaproteobacteria > Bordetella)
Genes are placed on KEGG's reference pathway by orthology. The organism may not use every step.
Class: Metabolism > Lipid metabolism

beta-Oxidation (module M00087, complete in this genome)
Step 1: Palmitoyl-CoA => trans-Hexadec-2-enoyl-CoA. Palmitoyl-CoA + FAD <=> trans-Hexadec-2-enoyl-CoA + FADH2 (R01279, EC 1.3.99.-). Catalysed by acyl-CoA dehydrogenase: CBF45_01900.
Step 2: trans-Hexadec-2-enoyl-CoA <=> (S)-3-Hydroxyhexadecanoyl-CoA. (S)-3-Hydroxyhexadecanoyl-CoA <=> trans-Hexadec-2-enoyl-CoA + H2O (R04738, EC 4.2.1.17). Catalysed by 3-hydroxyacyl-CoA dehydrogenase / enoyl-CoA hydratase / 3-hydroxybutyryl-CoA epimerase: CBF45_01910.
Step 3: (S)-3-Hydroxyhexadecanoyl-CoA <=> 3-Oxopalmitoyl-CoA. (S)-3-Hydroxyhexadecanoyl-CoA + NAD+ <=> 3-Oxopalmitoyl-CoA + NADH + H+ (R04737, EC 1.1.1.35). Catalysed by 3-hydroxyacyl-CoA dehydrogenase / enoyl-CoA hydratase / 3-hydroxybutyryl-CoA epimerase: CBF45_01910; 3-hydroxyacyl-CoA dehydrogenase: CBF45_01920, CBF45_03450, CBF45_11860, CBF45_13510.
Step 4: 3-Oxopalmitoyl-CoA <=> Tetradecanoyl-CoA + Acetyl-CoA. Tetradecanoyl-CoA + Acetyl-CoA <=> CoA + 3-Oxopalmitoyl-CoA (R03991, EC 2.3.1.16). Catalysed by acetyl-CoA acyltransferase: CBF45_01925, CBF45_11855.
Step 5: Tetradecanoyl-CoA => trans-Tetradec-2-enoyl-CoA. Tetradecanoyl-CoA + FAD <=> trans-Tetradec-2-enoyl-CoA + FADH2 (R03990, EC 1.3.99.-). Catalysed by acyl-CoA dehydrogenase: CBF45_01900.
Step 6: trans-Tetradec-2-enoyl-CoA <=> (S)-3-Hydroxytetradecanoyl-CoA. (S)-3-Hydroxytetradecanoyl-CoA <=> trans-Tetradec-2-enoyl-CoA + H2O (R04740, EC 4.2.1.17). Catalysed by 3-hydroxyacyl-CoA dehydrogenase / enoyl-CoA hydratase / 3-hydroxybutyryl-CoA epimerase: CBF45_01910.
Step 7: (S)-3-Hydroxytetradecanoyl-CoA <=> 3-Oxotetradecanoyl-CoA. (S)-3-Hydroxytetradecanoyl-CoA + NAD+ <=> 3-Oxotetradecanoyl-CoA + NADH (R04739, EC 1.1.1.35). Catalysed by 3-hydroxyacyl-CoA dehydrogenase / enoyl-CoA hydratase / 3-hydroxybutyryl-CoA epimerase: CBF45_01910; 3-hydroxyacyl-CoA dehydrogenase: CBF45_01920, CBF45_03450, CBF45_11860, CBF45_13510.
Step 8: 3-Oxotetradecanoyl-CoA <=> Lauroyl-CoA + Acetyl-CoA. Lauroyl-CoA + Acetyl-CoA <=> CoA + 3-Oxotetradecanoyl-CoA (R03858, EC 2.3.1.16). Catalysed by acetyl-CoA acyltransferase: CBF45_01925, CBF45_11855.
Step 9: Lauroyl-CoA => 2-trans-Dodecenoyl-CoA. Lauroyl-CoA + FAD <=> 2-trans-Dodecenoyl-CoA + FADH2 (R03857, EC 1.3.99.-). Catalysed by acyl-CoA dehydrogenase: CBF45_01900.
Step 10: 2-trans-Dodecenoyl-CoA <=> (S)-3-Hydroxydodecanoyl-CoA. (S)-3-Hydroxydodecanoyl-CoA <=> 2-trans-Dodecenoyl-CoA + H2O (R04170, EC 4.2.1.17). Catalysed by 3-hydroxyacyl-CoA dehydrogenase / enoyl-CoA hydratase / 3-hydroxybutyryl-CoA epimerase: CBF45_01910.
Step 11: (S)-3-Hydroxydodecanoyl-CoA <=> 3-Oxododecanoyl-CoA. (S)-3-Hydroxydodecanoyl-CoA + NAD+ <=> 3-Oxododecanoyl-CoA + NADH + H+ (R04741, EC 1.1.1.35). Catalysed by 3-hydroxyacyl-CoA dehydrogenase / enoyl-CoA hydratase / 3-hydroxybutyryl-CoA epimerase: CBF45_01910; 3-hydroxyacyl-CoA dehydrogenase: CBF45_01920, CBF45_03450, CBF45_11860, CBF45_13510.
Step 12: 3-Oxododecanoyl-CoA <=> Decanoyl-CoA + Acetyl-CoA. Decanoyl-CoA + Acetyl-CoA <=> CoA + 3-Oxododecanoyl-CoA (R04742, EC 2.3.1.16). Catalysed by acetyl-CoA acyltransferase: CBF45_01925, CBF45_11855.
Step 13: Decanoyl-CoA => trans-Dec-2-enoyl-CoA. Decanoyl-CoA + FAD <=> trans-Dec-2-enoyl-CoA + FADH2 (R04754, EC 1.3.99.-). Catalysed by acyl-CoA dehydrogenase: CBF45_01900.
Step 14: trans-Dec-2-enoyl-CoA <=> (S)-Hydroxydecanoyl-CoA. (S)-Hydroxydecanoyl-CoA <=> trans-Dec-2-enoyl-CoA + H2O (R04744, EC 4.2.1.17). Catalysed by 3-hydroxyacyl-CoA dehydrogenase / enoyl-CoA hydratase / 3-hydroxybutyryl-CoA epimerase: CBF45_01910.
Step 15: (S)-Hydroxydecanoyl-CoA <=> 3-Oxodecanoyl-CoA. (S)-Hydroxydecanoyl-CoA + NAD+ <=> 3-Oxodecanoyl-CoA + NADH + H+ (R04743, EC 1.1.1.35). Catalysed by 3-hydroxyacyl-CoA dehydrogenase: CBF45_01920, CBF45_03450, CBF45_11860, CBF45_13510.
Step 16: 3-Oxodecanoyl-CoA <=> Octanoyl-CoA + Acetyl-CoA. Octanoyl-CoA + Acetyl-CoA <=> CoA + 3-Oxodecanoyl-CoA (R03778, EC 2.3.1.16). Catalysed by acetyl-CoA acyltransferase: CBF45_01925, CBF45_11855.
Step 17: Octanoyl-CoA => trans-Oct-2-enoyl-CoA. Octanoyl-CoA + FAD <=> trans-Oct-2-enoyl-CoA + FADH2 (R03777, EC 1.3.99.-). Catalysed by acyl-CoA dehydrogenase: CBF45_01900.
Step 18: trans-Oct-2-enoyl-CoA <=> (S)-3-Hydroxyoctanoyl-CoA. (S)-3-Hydroxyoctanoyl-CoA <=> trans-Oct-2-enoyl-CoA + H2O (R04746, EC 4.2.1.17). Catalysed by 3-hydroxyacyl-CoA dehydrogenase / enoyl-CoA hydratase / 3-hydroxybutyryl-CoA epimerase: CBF45_01910.
Step 19: (S)-3-Hydroxyoctanoyl-CoA <=> 3-Oxooctanoyl-CoA. (S)-3-Hydroxyoctanoyl-CoA + NAD+ <=> 3-Oxooctanoyl-CoA + NADH + H+ (R04745, EC 1.1.1.35). Catalysed by 3-hydroxyacyl-CoA dehydrogenase / enoyl-CoA hydratase / 3-hydroxybutyryl-CoA epimerase: CBF45_01910; 3-hydroxyacyl-CoA dehydrogenase: CBF45_01920, CBF45_03450, CBF45_11860, CBF45_13510.
Step 20: 3-Oxooctanoyl-CoA <=> Hexanoyl-CoA + Acetyl-CoA. Hexanoyl-CoA + Acetyl-CoA <=> CoA + 3-Oxooctanoyl-CoA (R04747, EC 2.3.1.16). Catalysed by acetyl-CoA acyltransferase: CBF45_01925, CBF45_11855.
Step 21: Hexanoyl-CoA => trans-Hex-2-enoyl-CoA. Hexanoyl-CoA + FAD <=> trans-Hex-2-enoyl-CoA + FADH2 (R04751, EC 1.3.99.-). Catalysed by acyl-CoA dehydrogenase: CBF45_01900.
Step 22: trans-Hex-2-enoyl-CoA <=> (S)-Hydroxyhexanoyl-CoA. (S)-Hydroxyhexanoyl-CoA <=> trans-Hex-2-enoyl-CoA + H2O (R04749, EC 4.2.1.17). Catalysed by 3-hydroxyacyl-CoA dehydrogenase / enoyl-CoA hydratase / 3-hydroxybutyryl-CoA epimerase: CBF45_01910.
Step 23: (S)-Hydroxyhexanoyl-CoA <=> 3-Oxohexanoyl-CoA. (S)-Hydroxyhexanoyl-CoA + NAD+ <=> 3-Oxohexanoyl-CoA + NADH + H+ (R04748, EC 1.1.1.35). Catalysed by 3-hydroxyacyl-CoA dehydrogenase / enoyl-CoA hydratase / 3-hydroxybutyryl-CoA epimerase: CBF45_01910; 3-hydroxyacyl-CoA dehydrogenase: CBF45_01920, CBF45_03450, CBF45_11860, CBF45_13510.
Step 24: 3-Oxohexanoyl-CoA <=> Butanoyl-CoA + Acetyl-CoA. Acetyl-CoA + Butanoyl-CoA <=> CoA + 3-Oxohexanoyl-CoA (R01177, EC 2.3.1.16, 2.3.1.9). Catalysed by acetyl-CoA C-acetyltransferase: CBF45_01905, CBF45_03320, CBF45_09840; acetyl-CoA acyltransferase: CBF45_01925, CBF45_11855.
Step 25: Butanoyl-CoA => Crotonoyl-CoA. Butanoyl-CoA + FAD <=> FADH2 + Crotonoyl-CoA (R01175, EC 1.3.99.-). Catalysed by acyl-CoA dehydrogenase: CBF45_01900.
Step 26: Crotonoyl-CoA <=> (S)-3-Hydroxybutanoyl-CoA. (S)-3-Hydroxybutanoyl-CoA <=> Crotonoyl-CoA + H2O (R03026, EC 4.2.1.17). Catalysed by 3-hydroxyacyl-CoA dehydrogenase / enoyl-CoA hydratase / 3-hydroxybutyryl-CoA epimerase: CBF45_01910.
Step 27: (S)-3-Hydroxybutanoyl-CoA <=> Acetoacetyl-CoA. (S)-3-Hydroxybutanoyl-CoA + NAD+ <=> Acetoacetyl-CoA + NADH + H+ (R01975, EC 1.1.1.35). Catalysed by 3-hydroxyacyl-CoA dehydrogenase / enoyl-CoA hydratase / 3-hydroxybutyryl-CoA epimerase: CBF45_01910; 3-hydroxyacyl-CoA dehydrogenase: CBF45_01920, CBF45_03450, CBF45_11860, CBF45_13510.
Step 28: Acetoacetyl-CoA <=> Acetyl-CoA. 2 Acetyl-CoA <=> CoA + Acetoacetyl-CoA (R00238, EC 2.3.1.16, 2.3.1.9). Catalysed by acetyl-CoA C-acetyltransferase: CBF45_01905, CBF45_03320, CBF45_09840; acetyl-CoA acyltransferase: CBF45_01925, CBF45_11855.

Further reactions
- Hexadecanoic acid <=> Palmitoyl-CoA. ATP + Hexadecanoic acid + CoA <=> AMP + Palmitoyl-CoA + Diphosphate (R01280, EC 6.2.1.3). Catalysed by long-chain-fatty-acid---CoA ligase: CBF45_01935.
- (S)-3-Hydroxybutanoyl-CoA <=> (R)-3-Hydroxybutanoyl-CoA (R03276, EC 5.1.2.3). Catalysed by 3-hydroxyacyl-CoA dehydrogenase / enoyl-CoA hydratase / 3-hydroxybutyryl-CoA epimerase: CBF45_01910.
- Primary alcohol <=> Aldehyde. Primary alcohol + NAD+ <=> Aldehyde + NADH + H+ (R00623, EC 1.1.1.1). Catalysed by S-(hydroxymethyl)glutathione dehydrogenase / alcohol dehydrogenase: CBF45_01815; alcohol dehydrogenase, propanol-preferring: CBF45_05425.
- Oxidized rubredoxin => Reduced rubredoxin. 2 Reduced rubredoxin + NAD+ + H+ <=> 2 Oxidized rubredoxin + NADH (R02000, EC 1.18.1.3). Catalysed by 3-phenylpropionate/trans-cinnamate dioxygenase ferredoxin reductase component: CBF45_02340, CBF45_06360, CBF45_10075.

Modules complete in this genome
- beta-Oxidation, acyl-CoA synthesis (M00086)
- beta-Oxidation (M00087)
